AGORA2 Escherichia coli H494: N-glycan degradation
Organism: Escherichia coli H494
6 reactions and 6 genes.

reaction | equation | compartment | EC | gene rule | PMID
ANANBGANANT: CMP-N-acetylneuraminate:alpha-N-acetylneuraminyl-2,3-beta-D-galactoside alpha-2,8-N-acetylneuraminyltransferase | CMP-N-acetyl-beta-neuraminate(2-) + alpha-N-acetylneuraminosyl-(2->3)-beta-D-galactosyl-(1->4)-beta-D-glucosylceramide(1-) <-> CMP + GD3 + H+ | cytosol | - | WP_000347235.1 or ESQG_RS07855 | -
ANANGAANT: CMP-N-acetylneuraminate:alpha-N-acetylneuraminyl-2,3-beta-D-galactoside alpha-2,8-N-acetylneuraminyltransferase | alpha-N-Acetylneuraminyl-2,3-beta-D-galactosyl-R + CMP-N-acetyl-beta-neuraminate(2-) <-> alpha-N-Acetylneuraminyl-2,8-alpha-N-acetylneuraminyl-2,3-beta-D- galactosyl-R + CMP + H+ | cytosol | - | ESQG_RS07855 or WP_000347235.1 | -
ANH: Acylneuraminyl hydrolase | N-acetylneuraminate + GT1b <-> GQ1 + H2O | cytosol | - | WP_000871517.1 | -
ANMNLH: Acylneuraminyl hydrolase | N-acetylneuraminate + D-galactosyl-N-acylsphingosine + H+ <-> N-Acetylneuraminyl-Galactosylceramide + H2O | cytosol | - | WP_000871517.1 | -
GAGDGGCGH: D-Galactosyl-N-acetyl-D-galactosaminyl-(N-acetylneuraminyl)-D- galactosyl-D-glucosylceramide galactohydrolase | ganglioside GM1 + H2O <-> N-Acetyl-D-galactosaminyl-1,4-beta-N-acetylneuraminyl-2,3-alpha-D- galactosyl-1,4-beta-D-glucosylceramide + D-Galactose | cytosol | - | ESQG_RS08210 | -
GALGGT: UDP-alpha-D-galactose:D-galactosyl-(1->4)-beta-D-glucosyl-R 3-beta-galactosyltransferase | D-Galactosyl-1,4-beta-D-glucosyl-R + UDP-D-galactose(2-) <-> D-Galactosyl-1,3-beta-D-galactosyl-1,4-beta-D-glucosyl-R + H+ + UDP | cytosol | - | ESQG_RS17990 or WP_000139667.1 | -